Riboflavin metabolism in Bifidobacteriaceae bacterium NR002
Subsystem of 2676754.3 (emmamglass/bacterialvaginosis_interactions), a genome-scale metabolic model of Bifidobacteriaceae bacterium NR002. It holds 4 reactions and 3 genes.
The model file names no subsystems; reactions are grouped by the subsystem or pathway that their identifiers have in BiGG, VMH, KEGG or MetaCyc, so a group may be only a fragment of its pathway.
Gene identifiers with a prefix, such as sbr:SY1_23010, appear to be sequence matches in KEGG and can belong to other species.

reaction | equation | compartment | EC | gene rule | PMID
ATP:riboflavin 5'-phosphotransferase | Riboflavin + ATP ⇌ FMN + ADP | cytosol | 2.7.1.26 | sbr:SY1_23010 or gva:HMPREF0424_0288 | -
ATP:FMN adenylyltransferase | ATP + FMN → FAD + PPi | cytosol | 2.7.7.2 | sbr:SY1_23010 or gva:HMPREF0424_0288 | -
5-amino-6-(5-phosphoribitylamino)uracil phosphatase | 5-Amino-6--5-phosphoribitylaminouracil + H2O → 4--1-D-Ribitylamino-5-aminouracil + Phosphate | cytosol | 3.1.3.-, 3.1.3.104 | lbw:C3V36_08805 | -
FAD nucleotidohydrolase | FAD + H2O → FMN + AMP + 2 H+ | cytosol | 3.6.1.18, 3.6.1.9 | - | -